RA7 (SystemsBioinformatics/pub-data): trans-4-hydroxy-L-proline degradation II
Organism: Pseudomonas putida KT2440
4 reactions and 5 genes.

1. 4-hydroxyproline epimerase;hydroxyproline 2-epimerase, EC 5.1.1.8
   trans-4-hydroxy-L-proline <=> cis-4-hydroxy-D-proline  (system)
   Genes: PP_1258

2. cis-4-hydroxy-D-proline dehydrogenase;D-hydroxyproline dehydrogenase
   cis-4-hydroxy-D-proline + A(H2) + oxygen => an oxidized electron carrier + 1-pyrroline-4-hydroxy-2-carboxylate + H+ + 2 H2O  (system)
   Genes: PP_1255

3. Delta1-pyrroline-4-hydroxy-2-carboxylate deaminase, EC 3.5.4.22
   1-pyrroline-4-hydroxy-2-carboxylate + H+ + H2O => ammonium + 2,5-dioxopentanoate  (system)
   Genes: PP_1257

4. alpha-ketoglutarate semialdehyde dehydrogenase;2,5-dioxopentanoate dehydrogenase;alpha-ketoglutaric semialdehyde dehydrogenase, EC 1.2.1.26
   2,5-dioxopentanoate + NADP+ + H2O => 2-oxoglutarate + NADPH + 2 H+  (system)
   Genes: PP_1256 or PP_2694

Genes: PP_1255, PP_1257, PP_1256, PP_2694, PP_1258